Biosynthesis of amino acids - eko
KEGG pathway eko01230
Organism: eko
Genes are placed on KEGG's reference pathway by orthology. The organism may not use every step.
Class: Pathway map

This map presents a modular architecture of the biosynthesis pathways of twenty amino acids, which may be viewed as consisting of the core part and its extensions. The core part is the KEGG module for conversion of three-carbon compounds from glyceraldehyde-3P to pyruvate, together with the pathways around serine and glycine. This KEGG module is the most conserved one in the KEGG MODULE database and is found in almost all the completely sequenced genomes. The extensions are the pathways containing the reaction modules RM001, RM033, RM032, and RM002 for biosynthesis of branched-chain amino acids (left) and basic amino acids (bottom), and the pathways for biosynthesis of histidine and aromatic amino acids (top right). It is interesting to note that the so-called essential amino acids that cannot be synthesized in human and other organisms generally appear in these extensions. Furthermore, the bottom extension of basic amino acids appears to be most divergent containing multiple pathways for lysine biosynthesis and multiple gene sets for arginine biosynthesis.

[Valine/isoleucine biosynthesis, pyruvate => valine / 2-oxobutanoate => isoleucine (module M00019, complete in this genome)]
(1) Pyruvate => (S)-2-Acetolactate. (S)-2-Acetolactate + CO2 <=> 2 Pyruvate (R00226, EC 2.2.1.6). Catalysed by acetolactate synthase I/II/III large subunit: EKO11_0032, EKO11_3837, EKO11_4588; acetolactate synthase I/III small subunit: EKO11_0033, EKO11_3836; acetolactate synthase II small subunit: EKO11_4587.
(2) (S)-2-Acetolactate <=> 3-Hydroxy-3-methyl-2-oxobutanoic acid (R05071, EC 1.1.1.86). Catalysed by ketol-acid reductoisomerase: EKO11_4582.
(3) 3-Hydroxy-3-methyl-2-oxobutanoic acid => (R)-2,3-Dihydroxy-3-methylbutanoate. (R)-2,3-Dihydroxy-3-methylbutanoate + NADP+ <=> 3-Hydroxy-3-methyl-2-oxobutanoic acid + NADPH + H+ (R04440, EC 1.1.1.86). Catalysed by ketol-acid reductoisomerase: EKO11_4582.
- Alternative to steps 2-3: (S)-2-Acetolactate => (R)-2,3-Dihydroxy-3-methylbutanoate. (R)-2,3-Dihydroxy-3-methylbutanoate + NADP+ <=> (S)-2-Acetolactate + NADPH + H+ (R04439, EC 1.1.1.86). Catalysed by ketol-acid reductoisomerase: EKO11_4582.
(4) (R)-2,3-Dihydroxy-3-methylbutanoate => 3-Methyl-2-oxobutanoic acid. (R)-2,3-Dihydroxy-3-methylbutanoate <=> 3-Methyl-2-oxobutanoic acid + H2O (R04441, EC 4.2.1.9). Catalysed by dihydroxy-acid dehydratase: EKO11_4585.
(5) 3-Methyl-2-oxobutanoic acid <=> L-Valine. L-Valine + 2-Oxoglutarate <=> 3-Methyl-2-oxobutanoic acid + L-Glutamate (R01214, EC 2.6.1.42). Catalysed by branched-chain amino acid aminotransferase: EKO11_4586.
(6) New starting compound: 2-Oxobutanoate => (S)-2-Aceto-2-hydroxybutanoate. Pyruvate + 2-Oxobutanoate <=> (S)-2-Aceto-2-hydroxybutanoate + CO2 (R08648, EC 2.2.1.6). Catalysed by acetolactate synthase I/II/III large subunit: EKO11_0032, EKO11_3837, EKO11_4588; acetolactate synthase I/III small subunit: EKO11_0033, EKO11_3836; acetolactate synthase II small subunit: EKO11_4587.
(7) (S)-2-Aceto-2-hydroxybutanoate <=> (R)-3-Hydroxy-3-methyl-2-oxopentanoate (R05069, EC 1.1.1.86). Catalysed by ketol-acid reductoisomerase: EKO11_4582.
(8) (R)-3-Hydroxy-3-methyl-2-oxopentanoate => (R)-2,3-Dihydroxy-3-methylpentanoate. (R)-2,3-Dihydroxy-3-methylpentanoate + NADP+ <=> (R)-3-Hydroxy-3-methyl-2-oxopentanoate + NADPH + H+ (R05068, EC 1.1.1.86). Catalysed by ketol-acid reductoisomerase: EKO11_4582.
(9) (R)-2,3-Dihydroxy-3-methylpentanoate => (S)-3-Methyl-2-oxopentanoic acid. (R)-2,3-Dihydroxy-3-methylpentanoate <=> (S)-3-Methyl-2-oxopentanoic acid + H2O (R05070, EC 4.2.1.9). Catalysed by dihydroxy-acid dehydratase: EKO11_4585.
(10) (S)-3-Methyl-2-oxopentanoic acid <=> L-Isoleucine. L-Isoleucine + 2-Oxoglutarate <=> (S)-3-Methyl-2-oxopentanoic acid + L-Glutamate (R02199, EC 2.6.1.42). Catalysed by branched-chain amino acid aminotransferase: EKO11_4586.

[Lysine biosynthesis, succinyl-DAP pathway, aspartate => lysine (module M00016, complete in this genome)]
(1) L-Aspartate => 4-Phospho-L-aspartate. ATP + L-Aspartate <=> ADP + 4-Phospho-L-aspartate (R00480, EC 2.7.2.4). Catalysed by aspartate kinase: EKO11_4298; bifunctional aspartokinase / homoserine dehydrogenase 1: EKO11_3910; bifunctional aspartokinase / homoserine dehydrogenase 2: EKO11_4371.
(2) 4-Phospho-L-aspartate => L-Aspartate 4-semialdehyde. L-Aspartate 4-semialdehyde + Orthophosphate + NADP+ <=> 4-Phospho-L-aspartate + NADPH + H+ (R02291, EC 1.2.1.11). Catalysed by aspartate-semialdehyde dehydrogenase: EKO11_0308.
(3) L-Aspartate 4-semialdehyde => (2S,4S)-4-Hydroxy-2,3,4,5-tetrahydrodipicolinate. L-Aspartate 4-semialdehyde + Pyruvate <=> (2S,4S)-4-Hydroxy-2,3,4,5-tetrahydrodipicolinate + H2O (R10147, EC 4.3.3.7). Catalysed by 4-hydroxy-tetrahydrodipicolinate synthase: EKO11_1256.
(4) (2S,4S)-4-Hydroxy-2,3,4,5-tetrahydrodipicolinate => 2,3,4,5-Tetrahydrodipicolinate. 2,3,4,5-Tetrahydrodipicolinate + NAD+ + H2O <=> (2S,4S)-4-Hydroxy-2,3,4,5-tetrahydrodipicolinate + NADH + H+ (R04198, EC 1.17.1.8). Catalysed by 4-hydroxy-tetrahydrodipicolinate reductase: EKO11_3882. Alternatively: 2,3,4,5-Tetrahydrodipicolinate + NADP+ + H2O <=> (2S,4S)-4-Hydroxy-2,3,4,5-tetrahydrodipicolinate + NADPH + H+ (R04199, EC 1.17.1.8). Catalysed by 4-hydroxy-tetrahydrodipicolinate reductase: EKO11_3882.
(5) 2,3,4,5-Tetrahydrodipicolinate => N-Succinyl-2-L-amino-6-oxoheptanedioate. Succinyl-CoA + 2,3,4,5-Tetrahydrodipicolinate + H2O <=> CoA + N-Succinyl-2-L-amino-6-oxoheptanedioate (R04365, EC 2.3.1.117). Catalysed by 2,3,4,5-tetrahydropyridine-2,6-dicarboxylate N-succinyltransferase: EKO11_3752.
(6) N-Succinyl-2-L-amino-6-oxoheptanedioate => N-Succinyl-LL-2,6-diaminoheptanedioate. N-Succinyl-LL-2,6-diaminoheptanedioate + 2-Oxoglutarate <=> N-Succinyl-2-L-amino-6-oxoheptanedioate + L-Glutamate (R04475, EC 2.6.1.17). Catalysed by acetylornithine/N-succinyldiaminopimelate aminotransferase: EKO11_0385.
(7) N-Succinyl-LL-2,6-diaminoheptanedioate => LL-2,6-Diaminoheptanedioate. N-Succinyl-LL-2,6-diaminoheptanedioate + H2O <=> Succinate + LL-2,6-Diaminoheptanedioate (R02734, EC 3.5.1.18). Catalysed by succinyl-diaminopimelate desuccinylase: EKO11_1266.
(8) LL-2,6-Diaminoheptanedioate <=> meso-2,6-Diaminoheptanedioate (R02735, EC 5.1.1.7). Catalysed by diaminopimelate epimerase: EKO11_4549.
(9) meso-2,6-Diaminoheptanedioate => L-Lysine. meso-2,6-Diaminoheptanedioate <=> L-Lysine + CO2 (R00451, EC 4.1.1.20). Catalysed by diaminopimelate decarboxylase: EKO11_0902.

[Methionine biosynthesis, aspartate => homoserine => methionine (module M00017, complete in this genome)]
(1) L-Aspartate => 4-Phospho-L-aspartate. Reaction R00480 (EKO11_4298, EKO11_3910, EKO11_4371), as in step 1 of module M00016.
(2) 4-Phospho-L-aspartate => L-Aspartate 4-semialdehyde. Reaction R02291 (EKO11_0308), as in step 2 of module M00016.
(3) L-Aspartate 4-semialdehyde => L-Homoserine. L-Homoserine + NAD+ <=> L-Aspartate 4-semialdehyde + NADH + H+ (R01773, EC 1.1.1.3). Catalysed by bifunctional aspartokinase / homoserine dehydrogenase 1: EKO11_3910; bifunctional aspartokinase / homoserine dehydrogenase 2: EKO11_4371. Alternatively: L-Homoserine + NADP+ <=> L-Aspartate 4-semialdehyde + NADPH + H+ (R01775, EC 1.1.1.3). Catalysed by bifunctional aspartokinase / homoserine dehydrogenase 1: EKO11_3910; bifunctional aspartokinase / homoserine dehydrogenase 2: EKO11_4371.
(4) L-Homoserine => O-Succinyl-L-homoserine. Succinyl-CoA + L-Homoserine <=> CoA + O-Succinyl-L-homoserine (R01777, EC 2.3.1.46). Catalysed by homoserine O-succinyltransferase/O-acetyltransferase: EKO11_4312.
(5) O-Succinyl-L-homoserine => L-Cystathionine. O-Succinyl-L-homoserine + L-Cysteine <=> L-Cystathionine + Succinate (R03260, EC 2.5.1.48). Catalysed by cystathionine gamma-synthase: EKO11_4372.
(6) From the product of step 3: L-Homoserine => O-Phospho-L-homoserine. ATP + L-Homoserine <=> ADP + O-Phospho-L-homoserine (R01771, EC 2.7.1.39). Catalysed by homoserine kinase: EKO11_3909.
(7) O-Phospho-L-homoserine => L-Cystathionine. Reaction R13363. No gene is listed for this step.
(8) L-Cystathionine => L-Homocysteine. L-Cystathionine + H2O <=> L-Homocysteine + Ammonia + Pyruvate (R01286, EC 4.4.1.13). Catalysed by cysteine-S-conjugate beta-lyase: EKO11_0707; cysteine-S-conjugate beta-lyase: EKO11_2154.
(9) L-Homocysteine => L-Methionine. 5-Methyltetrahydrofolate + L-Homocysteine <=> Tetrahydrofolate + L-Methionine (R00946, EC 2.1.1.13). Catalysed by 5-methyltetrahydrofolate--homocysteine methyltransferase: EKO11_4306. Alternatively: 5-Methyltetrahydropteroyltri-L-glutamate + L-Homocysteine <=> Tetrahydropteroyltri-L-glutamate + L-Methionine (R04405, EC 2.1.1.14). Catalysed by 5-methyltetrahydropteroyltriglutamate--homocysteine methyltransferase: EKO11_4528.

[Histidine biosynthesis, PRPP => histidine (module M00026, complete in this genome)]
(1) 5-Phospho-alpha-D-ribose 1-diphosphate => 1-(5-Phospho-D-ribosyl)-ATP. 1-(5-Phospho-D-ribosyl)-ATP + Diphosphate <=> ATP + 5-Phospho-alpha-D-ribose 1-diphosphate (R01071, EC 2.4.2.17). Catalysed by ATP phosphoribosyltransferase: EKO11_1775.
(2) 1-(5-Phospho-D-ribosyl)-ATP => Phosphoribosyl-AMP. 1-(5-Phospho-D-ribosyl)-ATP + H2O <=> Phosphoribosyl-AMP + Diphosphate (R04035, EC 3.6.1.31). Catalysed by phosphoribosyl-AMP cyclohydrolase / phosphoribosyl-ATP pyrophosphohydrolase: EKO11_1768.
(3) Phosphoribosyl-AMP => 5-(5-Phospho-D-ribosylaminoformimino)-1-(5-phosphoribosyl)-imidazole-4-carboxamide. Phosphoribosyl-AMP + H2O <=> 5-(5-Phospho-D-ribosylaminoformimino)-1-(5-phosphoribosyl)-imidazole-4-carboxamide (R04037, EC 3.5.4.19). Catalysed by phosphoribosyl-AMP cyclohydrolase / phosphoribosyl-ATP pyrophosphohydrolase: EKO11_1768.
(4) 5-(5-Phospho-D-ribosylaminoformimino)-1-(5-phosphoribosyl)-imidazole-4-carboxamide <=> N-(5'-Phospho-D-1'-ribulosylformimino)-5-amino-1-(5''-phospho-D-ribosyl)-4-imidazolecarboxamide (R04640, EC 5.3.1.16). Catalysed by phosphoribosylformimino-5-aminoimidazole carboxamide ribotide isomerase: EKO11_1770.
(5) N-(5'-Phospho-D-1'-ribulosylformimino)-5-amino-1-(5''-phospho-D-ribosyl)-4-imidazolecarboxamide => D-erythro-1-(Imidazol-4-yl)glycerol 3-phosphate. N-(5'-Phospho-D-1'-ribulosylformimino)-5-amino-1-(5''-phospho-D-ribosyl)-4-imidazolecarboxamide + L-Glutamine <=> D-erythro-1-(Imidazol-4-yl)glycerol 3-phosphate + 1-(5'-Phosphoribosyl)-5-amino-4-imidazolecarboxamide + L-Glutamate (R04558, EC 4.3.2.10). Catalysed by imidazole glycerol-phosphate synthase subunit HisF: EKO11_1769; imidazole glycerol-phosphate synthase subunit HisH: EKO11_1771.
(6) D-erythro-1-(Imidazol-4-yl)glycerol 3-phosphate => 3-(Imidazol-4-yl)-2-oxopropyl phosphate. D-erythro-1-(Imidazol-4-yl)glycerol 3-phosphate <=> 3-(Imidazol-4-yl)-2-oxopropyl phosphate + H2O (R03457, EC 4.2.1.19). Catalysed by imidazoleglycerol-phosphate dehydratase / histidinol-phosphatase: EKO11_1772.
(7) 3-(Imidazol-4-yl)-2-oxopropyl phosphate => L-Histidinol phosphate. L-Histidinol phosphate + 2-Oxoglutarate <=> 3-(Imidazol-4-yl)-2-oxopropyl phosphate + L-Glutamate (R03243, EC 2.6.1.9). Catalysed by histidinol-phosphate aminotransferase: EKO11_1773.
(8) L-Histidinol phosphate => L-Histidinol. L-Histidinol phosphate + H2O <=> L-Histidinol + Orthophosphate (R03013, EC 3.1.3.15). Catalysed by imidazoleglycerol-phosphate dehydratase / histidinol-phosphatase: EKO11_1772.
(9) L-Histidinol => L-Histidinal. L-Histidinol + NAD+ <=> L-Histidinal + NADH + H+ (R03012, EC 1.1.1.23). Catalysed by histidinol dehydrogenase: EKO11_1774.
(10) L-Histidinal => L-Histidine. L-Histidinal + H2O + NAD+ <=> L-Histidine + NADH + H+ (R01163, EC 1.1.1.23). Catalysed by histidinol dehydrogenase: EKO11_1774.

[Shikimate pathway, phosphoenolpyruvate + erythrose-4P => chorismate (module M00022, complete in this genome)]
(1) Phosphoenolpyruvate + D-Erythrose 4-phosphate => 2-Dehydro-3-deoxy-D-arabino-heptonate 7-phosphate. Phosphoenolpyruvate + D-Erythrose 4-phosphate + H2O <=> 2-Dehydro-3-deoxy-D-arabino-heptonate 7-phosphate + Orthophosphate (R01826, EC 2.5.1.54). Catalysed by 3-deoxy-7-phosphoheptulonate synthase: EKO11_1138, EKO11_2071, EKO11_3132.
(2) 2-Dehydro-3-deoxy-D-arabino-heptonate 7-phosphate => 3-Dehydroquinate. 2-Dehydro-3-deoxy-D-arabino-heptonate 7-phosphate <=> 3-Dehydroquinate + Orthophosphate (R03083, EC 4.2.3.4). Catalysed by 3-dehydroquinate synthase: EKO11_0356.
(3) 3-Dehydroquinate => 3-Dehydroshikimate. 3-Dehydroquinate <=> 3-Dehydroshikimate + H2O (R03084, EC 4.2.1.10). Catalysed by 3-dehydroquinate dehydratase I: EKO11_2082.
(4) 3-Dehydroshikimate => Shikimate. Shikimate + NADP+ <=> 3-Dehydroshikimate + NADPH + H+ (R02413, EC 1.1.1.25). Catalysed by shikimate dehydrogenase: EKO11_0450.
(5) Shikimate => Shikimate 3-phosphate. ATP + Shikimate <=> ADP + Shikimate 3-phosphate (R02412, EC 2.7.1.71). Catalysed by shikimate kinase: EKO11_0355, EKO11_3460.
(6) Shikimate 3-phosphate => 5-O-(1-Carboxyvinyl)-3-phosphoshikimate. Phosphoenolpyruvate + Shikimate 3-phosphate <=> Orthophosphate + 5-O-(1-Carboxyvinyl)-3-phosphoshikimate (R03460, EC 2.5.1.19). Catalysed by 3-phosphoshikimate 1-carboxyvinyltransferase: EKO11_2922.
(7) 5-O-(1-Carboxyvinyl)-3-phosphoshikimate => Chorismate. 5-O-(1-Carboxyvinyl)-3-phosphoshikimate <=> Chorismate + Orthophosphate (R01714, EC 4.2.3.5). Catalysed by chorismate synthase: EKO11_1436.

[Tryptophan biosynthesis, chorismate => tryptophan (module M00023, complete in this genome)]
(1) Chorismate => Anthranilate. Chorismate + Ammonia <=> Anthranilate + Pyruvate + H2O (R00985, EC 4.1.3.27). Catalysed by anthranilate synthase component I: EKO11_2587; anthranilate synthase/phosphoribosyltransferase: EKO11_2588. Alternatively: Chorismate + L-Glutamine <=> Anthranilate + Pyruvate + L-Glutamate (R00986, EC 4.1.3.27). Catalysed by anthranilate synthase component I: EKO11_2587; anthranilate synthase/phosphoribosyltransferase: EKO11_2588.
(2) Anthranilate => N-(5-Phospho-D-ribosyl)anthranilate. N-(5-Phospho-D-ribosyl)anthranilate + Diphosphate <=> Anthranilate + 5-Phospho-alpha-D-ribose 1-diphosphate (R01073, EC 2.4.2.18). Catalysed by anthranilate synthase/phosphoribosyltransferase: EKO11_2588.
(3) N-(5-Phospho-D-ribosyl)anthranilate <=> 1-(2-Carboxyphenylamino)-1-deoxy-D-ribulose 5-phosphate (R03509, EC 5.3.1.24). Catalysed by indole-3-glycerol phosphate synthase / phosphoribosylanthranilate isomerase: EKO11_2589.
(4) 1-(2-Carboxyphenylamino)-1-deoxy-D-ribulose 5-phosphate => Indoleglycerol phosphate. 1-(2-Carboxyphenylamino)-1-deoxy-D-ribulose 5-phosphate <=> Indoleglycerol phosphate + CO2 + H2O (R03508, EC 4.1.1.48). Catalysed by indole-3-glycerol phosphate synthase / phosphoribosylanthranilate isomerase: EKO11_2589.
(5) Indoleglycerol phosphate => L-Tryptophan. L-Serine + Indoleglycerol phosphate <=> L-Tryptophan + D-Glyceraldehyde 3-phosphate + H2O (R02722, EC 4.2.1.20). Catalysed by tryptophan synthase alpha chain: EKO11_2591; tryptophan synthase beta chain: EKO11_2590.

[Glycolysis, core module involving three-carbon compounds (module M00002, complete in this genome)]
(1) Glycerone phosphate <=> D-Glyceraldehyde 3-phosphate. D-Glyceraldehyde 3-phosphate <=> Glycerone phosphate (R01015, EC 5.3.1.1). Catalysed by triosephosphate isomerase (TIM): EKO11_4396.
(2) D-Glyceraldehyde 3-phosphate <=> 3-Phospho-D-glyceroyl phosphate. D-Glyceraldehyde 3-phosphate + Orthophosphate + NAD+ <=> 3-Phospho-D-glyceroyl phosphate + NADH + H+ (R01061, EC 1.2.1.12). Catalysed by glyceraldehyde 3-phosphate dehydrogenase (phosphorylating): EKO11_1996, EKO11_2402.
(3) 3-Phospho-D-glyceroyl phosphate <=> 3-Phospho-D-glycerate. ATP + 3-Phospho-D-glycerate <=> ADP + 3-Phospho-D-glyceroyl phosphate (R01512, EC 2.7.2.3). Catalysed by phosphoglycerate kinase: EKO11_0805.
(4) 3-Phospho-D-glycerate <=> 2-Phospho-D-glycerate. 2-Phospho-D-glycerate <=> 3-Phospho-D-glycerate (R01518, EC 5.4.2.11, 5.4.2.12). Catalysed by 2,3-bisphosphoglycerate-dependent phosphoglycerate mutase: EKO11_3131; 2,3-bisphosphoglycerate-independent phosphoglycerate mutase: EKO11_0108; 2,3-bisphosphoglycerate-dependent phosphoglycerate mutase: EKO11_3918.
(5) 2-Phospho-D-glycerate <=> Phosphoenolpyruvate. 2-Phospho-D-glycerate <=> Phosphoenolpyruvate + H2O (R00658, EC 4.2.1.11). Catalysed by enolase 1/2/3: EKO11_0989.
(6) Phosphoenolpyruvate => Pyruvate. ATP + Pyruvate <=> ADP + Phosphoenolpyruvate (R00200, EC 2.7.1.40). Catalysed by pyruvate kinase: EKO11_1915, EKO11_2099.

[Ornithine biosynthesis, glutamate => ornithine (module M00028, complete in this genome)]
(1) L-Glutamate => N-Acetyl-L-glutamate. Acetyl-CoA + L-Glutamate <=> CoA + N-Acetyl-L-glutamate (R00259, EC 2.3.1.1). Catalysed by amino-acid N-acetyltransferase: EKO11_0923.
(2) N-Acetyl-L-glutamate => N-Acetyl-L-glutamate 5-phosphate. ATP + N-Acetyl-L-glutamate <=> ADP + N-Acetyl-L-glutamate 5-phosphate (R02649, EC 2.7.2.8). Catalysed by acetylglutamate kinase: EKO11_4353.
(3) N-Acetyl-L-glutamate 5-phosphate => N-Acetyl-L-glutamate 5-semialdehyde. N-Acetyl-L-glutamate 5-semialdehyde + Orthophosphate + NADP+ <=> N-Acetyl-L-glutamate 5-phosphate + NADPH + H+ (R03443, EC 1.2.1.38). Catalysed by N-acetyl-gamma-glutamyl-phosphate reductase: EKO11_4354.
(4) N-Acetyl-L-glutamate 5-semialdehyde => N-Acetylornithine. N-Acetylornithine + 2-Oxoglutarate <=> N-Acetyl-L-glutamate 5-semialdehyde + L-Glutamate (R02283, EC 2.6.1.11). Catalysed by acetylornithine/N-succinyldiaminopimelate aminotransferase: EKO11_0385.
(5) N-Acetylornithine => L-Ornithine. N-Acetylornithine + H2O <=> Acetate + L-Ornithine (R00669, EC 3.5.1.16). Catalysed by acetylornithine deacetylase: EKO11_4355.

[Pentose phosphate pathway, non-oxidative phase, fructose-6P => ribose-5P (module M00007, complete in this genome)]
(1) D-Fructose 6-phosphate + D-Glyceraldehyde 3-phosphate <=> D-Erythrose 4-phosphate + D-Xylulose 5-phosphate (R01067, EC 2.2.1.1). Catalysed by transketolase: EKO11_0792, EKO11_1273.
(2) D-Erythrose 4-phosphate + D-Fructose 6-phosphate <=> Sedoheptulose 7-phosphate + D-Glyceraldehyde 3-phosphate. Sedoheptulose 7-phosphate + D-Glyceraldehyde 3-phosphate <=> D-Erythrose 4-phosphate + D-Fructose 6-phosphate (R08575, EC 2.2.1.2). Catalysed by transaldolase: EKO11_1274, EKO11_3903.
(3) Sedoheptulose 7-phosphate + D-Glyceraldehyde 3-phosphate <=> D-Ribose 5-phosphate + D-Xylulose 5-phosphate (R01641, EC 2.2.1.1). Catalysed by transketolase: EKO11_0792, EKO11_1273.
(4) D-Xylulose 5-phosphate <=> D-Ribulose 5-phosphate. D-Ribulose 5-phosphate <=> D-Xylulose 5-phosphate (R01529, EC 5.1.3.1). Catalysed by ribulose-phosphate 3-epimerase: EKO11_0359.
(5) D-Ribulose 5-phosphate <=> D-Ribose 5-phosphate. D-Ribose 5-phosphate <=> D-Ribulose 5-phosphate (R01056, EC 5.3.1.6). Catalysed by ribose 5-phosphate isomerase A: EKO11_0818; ribose 5-phosphate isomerase B: EKO11_4228.

[Serine biosynthesis, glycerate-3P => serine (module M00020, complete in this genome)]
(1) 3-Phospho-D-glycerate <=> 3-Phosphonooxypyruvate. 3-Phospho-D-glycerate + NAD+ <=> 3-Phosphonooxypyruvate + NADH + H+ (R01513, EC 1.1.1.95). Catalysed by D-3-phosphoglycerate dehydrogenase / 2-oxoglutarate reductase: EKO11_0819.
(2) 3-Phosphonooxypyruvate <=> O-Phospho-L-serine. O-Phospho-L-serine + 2-Oxoglutarate <=> 3-Phosphonooxypyruvate + L-Glutamate (R04173, EC 2.6.1.52). Catalysed by phosphoserine aminotransferase: EKO11_2923.
(3) O-Phospho-L-serine => L-Serine. O-Phospho-L-serine + H2O <=> L-Serine + Orthophosphate (R00582, EC 3.1.3.3). Catalysed by phosphoserine phosphatase: EKO11_3926.

[Phenylalanine biosynthesis, chorismate => phenylpyruvate => phenylalanine (module M00024, complete in this genome)]
(1) Chorismate <=> Prephenate (R01715, EC 5.4.99.5). Catalysed by chorismate mutase / prephenate dehydratase: EKO11_1140; chorismate mutase / prephenate dehydrogenase: EKO11_1139.
(2) Prephenate => Phenylpyruvate. Prephenate <=> Phenylpyruvate + H2O + CO2 (R01373, EC 4.2.1.51). Catalysed by chorismate mutase / prephenate dehydratase: EKO11_1140.
(3) Phenylpyruvate => L-Phenylalanine. L-Phenylalanine + 2-Oxoglutarate <=> Phenylpyruvate + L-Glutamate (R00694, EC 2.6.1.1, 2.6.1.57, 2.6.1.9). Catalysed by aspartate aminotransferase: EKO11_2902; histidinol-phosphate aminotransferase: EKO11_1773; aromatic-amino-acid transaminase: EKO11_4267.

[Tyrosine biosynthesis, chorismate => HPP => tyrosine (module M00025, complete in this genome)]
(1) Chorismate => Prephenate. Reaction R01715 (EKO11_1140, EKO11_1139), as in step 1 of module M00024.
(2) Prephenate => 3-(4-Hydroxyphenyl)pyruvate. Prephenate + NAD+ <=> 3-(4-Hydroxyphenyl)pyruvate + CO2 + NADH + H+ (R01728, EC 1.3.1.12). Catalysed by chorismate mutase / prephenate dehydrogenase: EKO11_1139.
(3) 3-(4-Hydroxyphenyl)pyruvate => L-Tyrosine. L-Tyrosine + 2-Oxoglutarate <=> 3-(4-Hydroxyphenyl)pyruvate + L-Glutamate (R00734, EC 2.6.1.1, 2.6.1.57, 2.6.1.9). Catalysed by aspartate aminotransferase: EKO11_2902; histidinol-phosphate aminotransferase: EKO11_1773; aromatic-amino-acid transaminase: EKO11_4267.

[Citrate cycle, first carbon oxidation, oxaloacetate => 2-oxoglutarate (module M00010, complete in this genome)]
(1) Oxaloacetate + Acetyl-CoA => Citrate. Citrate + CoA <=> Acetyl-CoA + H2O + Oxaloacetate (R00351, EC 2.3.3.1, 2.3.3.5). Catalysed by citrate synthase: EKO11_3159; 2-methylcitrate synthase: EKO11_3509.
(2) Citrate => Isocitrate. Citrate <=> cis-Aconitate + H2O (R01325, EC 4.2.1.3). Catalysed by aconitate hydratase: EKO11_2575, EKO11_3115; aconitate hydratase 2 / 2-methylisocitrate dehydratase: EKO11_3798. Then: Isocitrate <=> cis-Aconitate + H2O (R01900, EC 4.2.1.3). Catalysed by aconitate hydratase: EKO11_2575, EKO11_3115; aconitate hydratase 2 / 2-methylisocitrate dehydratase: EKO11_3798. Alternatively: Citrate <=> Isocitrate (R01324, EC 4.2.1.3). Catalysed by aconitate hydratase: EKO11_2575, EKO11_3115; aconitate hydratase 2 / 2-methylisocitrate dehydratase: EKO11_3798.
(3) Isocitrate => 2-Oxoglutarate. Isocitrate + NADP+ <=> Oxalosuccinate + NADPH + H+ (R01899, EC 1.1.1.42). Catalysed by isocitrate dehydrogenase: EKO11_2698. Then: Oxalosuccinate <=> 2-Oxoglutarate + CO2 (R00268, EC 1.1.1.42). Catalysed by isocitrate dehydrogenase: EKO11_2698. Alternatively: Isocitrate + NADP+ <=> 2-Oxoglutarate + CO2 + NADPH + H+ (R00267, EC 1.1.1.42). Catalysed by isocitrate dehydrogenase: EKO11_2698.

[Proline biosynthesis, glutamate => proline (module M00015, complete in this genome)]
(1) L-Glutamate => L-Glutamyl 5-phosphate. ATP + L-Glutamate <=> ADP + L-Glutamyl 5-phosphate (R00239, EC 2.7.2.11). Catalysed by glutamate 5-kinase: EKO11_3565.
(2) L-Glutamyl 5-phosphate => L-Glutamate 5-semialdehyde. L-Glutamate 5-semialdehyde + Orthophosphate + NADP+ <=> L-Glutamyl 5-phosphate + NADPH + H+ (R03313, EC 1.2.1.41). Catalysed by glutamate-5-semialdehyde dehydrogenase: EKO11_3564.
(3) L-Glutamate 5-semialdehyde => (S)-1-Pyrroline-5-carboxylate. L-Glutamate 5-semialdehyde <=> (S)-1-Pyrroline-5-carboxylate + H2O (R03314). Non-enzymatic.
(4) (S)-1-Pyrroline-5-carboxylate => L-Proline. L-Proline + NADP+ <=> (S)-1-Pyrroline-5-carboxylate + NADPH + H+ (R01251, EC 1.5.1.2). Catalysed by pyrroline-5-carboxylate reductase: EKO11_3462.

[Arginine biosynthesis, ornithine => arginine (module M00844, complete in this genome)]
(1) Carbamoyl phosphate + L-Ornithine => L-Citrulline. Carbamoyl phosphate + L-Ornithine <=> Orthophosphate + L-Citrulline (R01398, EC 2.1.3.3). Catalysed by ornithine carbamoyltransferase: EKO11_4059.
(2) L-Citrulline + L-Aspartate => N-(L-Arginino)succinate. ATP + L-Citrulline + L-Aspartate <=> AMP + Diphosphate + N-(L-Arginino)succinate (R01954, EC 6.3.4.5). Catalysed by argininosuccinate synthase: EKO11_0545.
(3) N-(L-Arginino)succinate => L-Arginine + Fumarate. N-(L-Arginino)succinate <=> Fumarate + L-Arginine (R01086, EC 4.3.2.1). Catalysed by argininosuccinate lyase: EKO11_4352.

[Cysteine biosynthesis, serine => cysteine (module M00021, complete in this genome)]
(1) L-Serine => O-Acetyl-L-serine. L-Serine + Acetyl-CoA <=> O-Acetyl-L-serine + CoA (R00586, EC 2.3.1.30). Catalysed by serine O-acetyltransferase: EKO11_0113.
(2) O-Acetyl-L-serine + Hydrogen sulfide => L-Cysteine. O-Acetyl-L-serine + Hydrogen sulfide <=> L-Cysteine + Acetate (R00897, EC 2.5.1.47). Catalysed by cysteine synthase: EKO11_1314.

[Isoleucine biosynthesis, pyruvate => 2-oxobutanoate (module M00535, partly present)]
(1) Pyruvate => (R)-2-Methylmalate. Reaction R07399. No gene is listed for this step.
(2) (R)-2-Methylmalate => 2-Methylmaleate. (R)-2-Methylmalate <=> 2-Methylmaleate + H2O (R03896, EC 4.2.1.35). Catalysed by 3-isopropylmalate/(R)-2-methylmalate dehydratase large subunit: EKO11_3841; 3-isopropylmalate/(R)-2-methylmalate dehydratase small subunit: EKO11_3842.
(3) 2-Methylmaleate => D-erythro-3-Methylmalate. 2-Methylmaleate + H2O <=> D-erythro-3-Methylmalate (R03898, EC 4.2.1.35). Catalysed by 3-isopropylmalate/(R)-2-methylmalate dehydratase large subunit: EKO11_3841; 3-isopropylmalate/(R)-2-methylmalate dehydratase small subunit: EKO11_3842.
(4) D-erythro-3-Methylmalate => 2-Oxobutanoate. 2-Oxobutanoate + CO2 + NADH + H+ <=> D-erythro-3-Methylmalate + NAD+ (R00994, EC 1.1.1.85). Catalysed by 3-isopropylmalate dehydrogenase: EKO11_3840.

[Cysteine biosynthesis, methionine => cysteine (module M00609, partly present)]
(1) L-Methionine => S-Adenosyl-L-methionine. Orthophosphate + Diphosphate + S-Adenosyl-L-methionine <=> ATP + L-Methionine + H2O (R00177, EC 2.5.1.6). Catalysed by S-adenosylmethionine synthetase: EKO11_0786.
(2) S-Adenosyl-L-methionine => S-Adenosyl-L-homocysteine. Reaction R10404. No gene is listed for this step.
(3) S-Adenosyl-L-homocysteine => S-Ribosyl-L-homocysteine. S-Adenosyl-L-homocysteine + H2O <=> S-Ribosyl-L-homocysteine + Adenine (R00194, EC 3.2.2.9). Catalysed by adenosylhomocysteine nucleosidase: EKO11_3757.
(4) S-Ribosyl-L-homocysteine => L-Homocysteine. S-Ribosyl-L-homocysteine <=> (S)-4,5-Dihydroxypentane-2,3-dione + L-Homocysteine (R01291, EC 4.4.1.21). Catalysed by S-ribosylhomocysteine lyase: EKO11_1083.
(5) L-Homocysteine => L-Cystathionine. Reaction R10305. No gene is listed for this step.
(6) L-Cystathionine => L-Cysteine. Reaction R01001. No gene is listed for this step.

[Formaldehyde assimilation, ribulose monophosphate pathway (module M00345, partly present)]
(1) D-Ribulose 5-phosphate + Formaldehyde <=> D-arabino-Hex-3-ulose 6-phosphate. Reaction R05338. No gene is listed for this step.
(2) D-arabino-Hex-3-ulose 6-phosphate <=> D-Fructose 6-phosphate. Reaction R05339. No gene is listed for this step.
(3) D-Fructose 6-phosphate <=> D-Fructose 1,6-bisphosphate. ATP + D-Fructose 6-phosphate <=> ADP + D-Fructose 1,6-bisphosphate (R00756, EC 2.7.1.11). Catalysed by 6-phosphofructokinase 1: EKO11_4399; 6-phosphofructokinase 2: EKO11_2053.
(4) D-Fructose 1,6-bisphosphate <=> D-Glyceraldehyde 3-phosphate. D-Fructose 1,6-bisphosphate <=> Glycerone phosphate + D-Glyceraldehyde 3-phosphate (R01068, EC 4.1.2.13). Catalysed by fructose-bisphosphate aldolase, class II: EKO11_0806; fructose-bisphosphate aldolase, class I: EKO11_1657.

[Further reactions]
- N-Acetyl-L-citrulline => L-Citrulline. N-Acetyl-L-citrulline + H2O <=> Acetate + L-Citrulline (R09107, EC 3.5.1.16). Catalysed by acetylornithine deacetylase: EKO11_4355.
- L-Threonine => 2-Oxobutanoate. L-Threonine <=> 2-Oxobutanoate + Ammonia (R00996, EC 4.3.1.19). Catalysed by threonine dehydratase: EKO11_0600, EKO11_4584.
- O-Phospho-L-homoserine => L-Threonine. O-Phospho-L-homoserine + H2O <=> L-Threonine + Orthophosphate (R01466, EC 4.2.3.1). Catalysed by threonine synthase: EKO11_3908.
- Prephenate => L-Arogenate. Oxaloacetate + L-Arogenate <=> L-Aspartate + Prephenate (R01731, EC 2.6.1.57). Catalysed by aromatic-amino-acid transaminase: EKO11_4267.
- L-Arogenate => L-Phenylalanine. L-Arogenate <=> L-Phenylalanine + H2O + CO2 (R00691, EC 4.2.1.51). Catalysed by chorismate mutase / prephenate dehydratase: EKO11_1140.
- D-Ribose 5-phosphate => 5-Phospho-alpha-D-ribose 1-diphosphate. ATP + D-Ribose 5-phosphate <=> AMP + 5-Phospho-alpha-D-ribose 1-diphosphate (R01049, EC 2.7.6.1). Catalysed by ribose-phosphate pyrophosphokinase: EKO11_2647.
- 3-Methyl-2-oxobutanoic acid => alpha-Isopropylmalate. alpha-Isopropylmalate + CoA <=> Acetyl-CoA + 3-Methyl-2-oxobutanoic acid + H2O (R01213, EC 2.3.3.13). Catalysed by 2-isopropylmalate synthase: EKO11_3839.
- alpha-Isopropylmalate => (2R,3S)-3-Isopropylmalate. (2R,3S)-3-Isopropylmalate <=> alpha-Isopropylmalate (R10170, EC 4.2.1.33). Catalysed by 3-isopropylmalate/(R)-2-methylmalate dehydratase large subunit: EKO11_3841; 3-isopropylmalate/(R)-2-methylmalate dehydratase small subunit: EKO11_3842.
- (2R,3S)-3-Isopropylmalate => 4-Methyl-2-oxopentanoate. (2R,3S)-3-Isopropylmalate + NAD+ <=> 4-Methyl-2-oxopentanoate + CO2 + NADH + H+ (R10052, EC 1.1.1.85). Catalysed by 3-isopropylmalate dehydrogenase: EKO11_3840.
- L-Aspartate <=> Oxaloacetate. L-Aspartate + 2-Oxoglutarate <=> Oxaloacetate + L-Glutamate (R00355, EC 2.6.1.1). Catalysed by aspartate aminotransferase: EKO11_2902.
- L-Aspartate => L-Asparagine. ATP + L-Aspartate + Ammonia <=> AMP + Diphosphate + L-Asparagine (R00483, EC 6.3.1.1). Catalysed by aspartate--ammonia ligase: EKO11_4601.
- L-Aspartate => L-Asparagine. ATP + L-Aspartate + L-Glutamine + H2O <=> AMP + Diphosphate + L-Asparagine + L-Glutamate (R00578, EC 6.3.5.4). Catalysed by asparagine synthase (glutamine-hydrolysing): EKO11_3203.
- L-Glutamate => L-Glutamine. ATP + L-Glutamate + Ammonia <=> ADP + Orthophosphate + L-Glutamine (R00253, EC 6.3.1.2). Catalysed by glutamine synthetase: EKO11_4492.
- L-Glutamine => L-Glutamate. 2 L-Glutamate + NADP+ <=> L-Glutamine + 2-Oxoglutarate + NADPH + H+ (R00114, EC 1.4.1.13). Catalysed by glutamate synthase (NADPH) large chain: EKO11_0506; glutamate synthase (NADPH) small chain: EKO11_0505.
- L-Threonine <=> Glycine. L-Threonine <=> Glycine + Acetaldehyde (R00751, EC 4.1.2.48). Catalysed by threonine aldolase: EKO11_2966.
- Glycine <=> L-Serine. 5,10-Methylenetetrahydrofolate + Glycine + H2O <=> Tetrahydrofolate + L-Serine (R00945, EC 2.1.2.1). Catalysed by glycine hydroxymethyltransferase: EKO11_1182.
- L-Serine => Pyruvate. L-Serine <=> Pyruvate + Ammonia (R00220, EC 4.3.1.17, 4.3.1.19). Catalysed by L-serine dehydratase: EKO11_0605, EKO11_0971, EKO11_1959; threonine dehydratase: EKO11_0600, EKO11_4584.
- 2-Oxoglutarate <=> L-Glutamate. L-Alanine + 2-Oxoglutarate <=> Pyruvate + L-Glutamate (R00258, EC 2.6.1.2). Catalysed by alanine-synthesizing transaminase: EKO11_1475.
- (S)-1-Pyrroline-5-carboxylate => L-Proline. L-Proline + NAD+ <=> (S)-1-Pyrroline-5-carboxylate + NADH + H+ (R01248, EC 1.5.1.2). Catalysed by pyrroline-5-carboxylate reductase: EKO11_3462.
- O-Phospho-L-serine => L-Cysteine. O-Phospho-L-serine + Hydrogen sulfide <=> L-Cysteine + Orthophosphate (R07274, EC 2.5.1.47). Catalysed by cysteine synthase: EKO11_1314.
- O-Acetyl-L-serine => S-Sulfo-L-cysteine. O-Acetyl-L-serine + Thiosulfate <=> S-Sulfo-L-cysteine + Acetate (R03132, EC 2.5.1.144). Catalysed by S-sulfo-L-cysteine synthase (O-acetyl-L-serine-dependent): EKO11_1308.
- L-Histidinol => L-Histidine. L-Histidinol + 2 NAD+ + H2O <=> L-Histidine + 2 NADH + 2 H+ (R01158, EC 1.1.1.23). Catalysed by histidinol dehydrogenase: EKO11_1774.
- L-Leucine <=> 4-Methyl-2-oxopentanoate. L-Leucine + 2-Oxoglutarate <=> 4-Methyl-2-oxopentanoate + L-Glutamate (R01090, EC 2.6.1.42). Catalysed by branched-chain amino acid aminotransferase: EKO11_4586.

[Modules complete in this genome]
- Valine/isoleucine biosynthesis, pyruvate => valine / 2-oxobutanoate => isoleucine (M00019)
- Serine biosynthesis, glycerate-3P => serine (M00020)
- Cysteine biosynthesis, serine => cysteine (M00021)
- Shikimate pathway, phosphoenolpyruvate + erythrose-4P => chorismate (M00022)
- Tryptophan biosynthesis, chorismate => tryptophan (M00023)
- Phenylalanine biosynthesis, chorismate => phenylpyruvate => phenylalanine (M00024)
- Tyrosine biosynthesis, chorismate => HPP => tyrosine (M00025)
- Histidine biosynthesis, PRPP => histidine (M00026)
- Ornithine biosynthesis, glutamate => ornithine (M00028)
- Citrate cycle, first carbon oxidation, oxaloacetate => 2-oxoglutarate (M00010)
- Glycolysis, core module involving three-carbon compounds (M00002)
- PRPP biosynthesis, ribose-5P => PRPP (M00005)
- Pentose phosphate pathway, non-oxidative phase, fructose-6P => ribose-5P (M00007)
- Proline biosynthesis, glutamate => proline (M00015)
- Lysine biosynthesis, succinyl-DAP pathway, aspartate => lysine (M00016)
- Methionine biosynthesis, aspartate => homoserine => methionine (M00017)
- Threonine biosynthesis, aspartate => homoserine => threonine (M00018)
- Isoleucine biosynthesis, threonine => 2-oxobutanoate => isoleucine (M00570)
- Leucine biosynthesis, 2-oxoisovalerate => 2-oxoisocaproate (M00432)
- Arginine biosynthesis, ornithine => arginine (M00844)
